One subsystem of KBase model GCF_900087055.1, a genome-scale metabolic model of Plesiomonas shigelloides: 3 reactions and 5 genes.
The model file names no subsystems; reactions are grouped by the subsystem or pathway that their identifiers have in BiGG, VMH, KEGG or MetaCyc, so a group may be only a fragment of its pathway.

- NAD + CoA + Acetaldehyde <=> NADH + Acetyl-CoA + H+ in the cytosol. acetaldehyde:NAD+ oxidoreductase (CoA-acetylating) (EC 1.2.1.10), encoded by NCTC7364_RS05235.
- NAD + 4 H+ + (3S)-3-Hydroxyadipyl-CoA <=> NADH + 3-Oxoadipyl-CoA in the cytosol. (S)-3-hydroxyacyl-CoA:NAD+ oxidoreductase (EC 1.1.1.157, 1.1.1.35), encoded by NCTC7364_RS14980 and NCTC7364_RS04465.
- 2-Oxoglutarate + L-Phenylalanine <=> L-Glutamate + Phenylpyruvate in the cytosol. L-Phenylalanine:2-oxoglutarate aminotransferase (EC 2.6.1.1, 2.6.1.5, 2.6.1.57), encoded by NCTC7364_RS10475 and NCTC7364_RS09740.

Subsystem: Phenylalanine metabolism